# Biosynthesis of secondary metabolites - Cenarchaeum symbiosum (part 2 of 2)
KEGG pathway csy01110
Organism: Cenarchaeum symbiosum (Prokaryotes > Archaea > Nitrososphaerota > Cenarchaeum)
Genes are placed on KEGG's reference pathway by orthology. The organism may not use every step.

Further reactions
* Prephenate <=> Phenylpyruvate. Prephenate <=> Phenylpyruvate + H2O + CO2 (R01373, EC 4.2.1.51). Catalysed by prephenate dehydratase: CENSYa_2013.
* Phenylpyruvate <=> L-Phenylalanine. L-Phenylalanine + 2-Oxoglutarate <=> Phenylpyruvate + L-Glutamate (R00694, EC 2.6.1.1, 2.6.1.9). Catalysed by aspartate aminotransferase: CENSYa_0213; histidinol-phosphate aminotransferase: CENSYa_2037.
* L-Arogenate <=> L-Phenylalanine. L-Arogenate <=> L-Phenylalanine + H2O + CO2 (R00691, EC 4.2.1.51). Catalysed by prephenate dehydratase: CENSYa_2013.
* O-Acetyl-L-serine + Hydrogen sulfide <=> L-Cysteine. O-Acetyl-L-serine + Hydrogen sulfide <=> L-Cysteine + Acetate (R00897, EC 2.5.1.47). Catalysed by cysteine synthase: CENSYa_0094.
* L-Histidine => Hercynine. L-Histidine + 3 S-Adenosyl-L-methionine + H+ <=> Hercynine + 3 S-Adenosyl-L-homocysteine (R01169, EC 2.1.1.44). Catalysed by L-histidine Nalpha-methyltransferase: CENSYa_0372.
* trans,trans-Farnesyl diphosphate <=> all-trans-Octaprenyl diphosphate. trans,trans-Farnesyl diphosphate + 5 Isopentenyl diphosphate <=> all-trans-Octaprenyl diphosphate + 5 Diphosphate (R09248, EC 2.5.1.90). Catalysed by octaprenyl-diphosphate synthase: CENSYa_1675.
* Malonyl-CoA <=> Dodecanoyl-[acyl-carrier protein]. Malonyl-CoA + Acetyl-CoA <=> Dodecanoyl-[acyl-carrier protein] (R11671). Catalysed by 3-oxoacyl-[acyl-carrier protein] reductase: CENSYa_1972.
* L-Aspartate <=> Oxaloacetate. L-Aspartate + 2-Oxoglutarate <=> Oxaloacetate + L-Glutamate (R00355, EC 2.6.1.1). Catalysed by aspartate aminotransferase: CENSYa_0213.
* Oxaloacetate <=> Phosphoenolpyruvate. ATP + Oxaloacetate <=> ADP + Phosphoenolpyruvate + CO2 (R00341, EC 4.1.1.49). Catalysed by phosphoenolpyruvate carboxykinase (ATP): CENSYa_0337.
* Glycerone phosphate <=> sn-Glycerol 1-phosphate. sn-Glycerol 1-phosphate + NAD+ <=> Glycerone phosphate + NADH + H+ (R05679, EC 1.1.1.261). Catalysed by glycerol-1-phosphate dehydrogenase [NAD(P)+]: CENSYa_1547.
* sn-Glycerol 1-phosphate <=> 3-(O-Geranylgeranyl)-sn-glycerol 1-phosphate. Geranylgeranyl diphosphate + sn-Glycerol 1-phosphate <=> Diphosphate + 3-(O-Geranylgeranyl)-sn-glycerol 1-phosphate (R04158, EC 2.5.1.41). Catalysed by phosphoglycerol geranylgeranyltransferase: CENSYa_1828.
* 2,3-Bis-(O-geranylgeranyl)-sn-glycerol 1-phosphate <=> 2,3-Bis-(O-phytanyl)-sn-glycerol 1-phosphate. 2,3-Bis-(O-phytanyl)-sn-glycerol 1-phosphate + 8 NAD+ <=> 2,3-Bis-(O-geranylgeranyl)-sn-glycerol 1-phosphate + 8 NADH + 8 H+ (R10325, EC 1.3.1.101). Catalysed by digeranylgeranylglycerophospholipid reductase: CENSYa_0520, CENSYa_1317.
* 2,3-Bis-(O-geranylgeranyl)-sn-glycerol 1-phosphate <=> 2,3-Bis-(O-phytanyl)-sn-glycerol 1-phosphate. 2,3-Bis-(O-phytanyl)-sn-glycerol 1-phosphate + 8 NADP+ <=> 2,3-Bis-(O-geranylgeranyl)-sn-glycerol 1-phosphate + 8 NADPH + 8 H+ (R10326, EC 1.3.1.101). Catalysed by digeranylgeranylglycerophospholipid reductase: CENSYa_0520, CENSYa_1317.
* 2,3-Bis-(O-geranylgeranyl)-sn-glycerol 1-phosphate <=> 2,3-Bis-(O-phytanyl)-sn-glycerol 1-phosphate. 2,3-Bis-(O-phytanyl)-sn-glycerol 1-phosphate + Acceptor <=> 2,3-Bis-(O-geranylgeranyl)-sn-glycerol 1-phosphate + Reduced acceptor (R10331, EC 1.3.7.11). Catalysed by digeranylgeranylglycerophospholipid reductase: CENSYa_0520, CENSYa_1317.
* Glycerone phosphate <=> sn-Glycerol 1-phosphate. sn-Glycerol 1-phosphate + NADP+ <=> Glycerone phosphate + NADPH + H+ (R05680, EC 1.1.1.261). Catalysed by glycerol-1-phosphate dehydrogenase [NAD(P)+]: CENSYa_1547.
* Pyruvate <=> Acetyl-CoA. 2 Reduced ferredoxin + Acetyl-CoA + CO2 + 2 H+ <=> 2 Oxidized ferredoxin + Pyruvate + CoA (R01196, EC 1.2.7.11). Catalysed by 2-oxoglutarate/2-oxoacid ferredoxin oxidoreductase subunit alpha: CENSYa_0311; 2-oxoglutarate/2-oxoacid ferredoxin oxidoreductase subunit beta: CENSYa_0310.
* L-Tyrosine <=> 3-(4-Hydroxyphenyl)pyruvate. L-Tyrosine + 2-Oxoglutarate <=> 3-(4-Hydroxyphenyl)pyruvate + L-Glutamate (R00734, EC 2.6.1.1, 2.6.1.9). Catalysed by aspartate aminotransferase: CENSYa_0213; histidinol-phosphate aminotransferase: CENSYa_2037.
* 3-[(1-Carboxyvinyl)oxy]benzoate <=> 6-Amino-6-deoxyfutalosine. S-Adenosyl-L-methionine + 3-[(1-Carboxyvinyl)oxy]benzoate + H2O <=> 6-Amino-6-deoxyfutalosine + L-Methionine + HCO3- (R10667, EC 2.5.1.120). Catalysed by aminodeoxyfutalosine synthase: CENSYa_1817.
* Dehypoxanthine futalosine <=> Cyclic dehypoxanthine futalosine. Dehypoxanthine futalosine + S-Adenosyl-L-methionine <=> Cyclic dehypoxanthine futalosine + 5'-Deoxyadenosine + L-Methionine (R08588, EC 1.21.98.1). Catalysed by cyclic dehypoxanthinyl futalosine synthase: CENSYa_0199.
* Cyclic dehypoxanthine futalosine <=> 1,4-Dihydroxy-6-naphthoate. Cyclic dehypoxanthine futalosine <=> 1,4-Dihydroxy-6-naphthoate + Glycerone (R08589, EC 4.1.99.29). Catalysed by 5,8-dihydroxy-2-naphthoate synthase: CENSYa_0919.
* L-Valine <=> 3-Methyl-2-oxobutanoic acid. L-Valine + Pyruvate <=> 3-Methyl-2-oxobutanoic acid + L-Alanine (R01215, EC 2.6.1.66). Catalysed by alanine-synthesizing transaminase: CENSYa_1974.
* 2-Oxoglutarate <=> Succinyl-CoA. 2 Reduced ferredoxin + Succinyl-CoA + CO2 + 2 H+ <=> 2 Oxidized ferredoxin + 2-Oxoglutarate + CoA (R01197, EC 1.2.7.11, 1.2.7.3). Catalysed by 2-oxoglutarate/2-oxoacid ferredoxin oxidoreductase subunit alpha: CENSYa_0311; 2-oxoglutarate/2-oxoacid ferredoxin oxidoreductase subunit beta: CENSYa_0310.
* Protoporphyrin <=> Magnesium protoporphyrin. ATP + Protoporphyrin + Magnesium cation + H2O <=> ADP + Orthophosphate + Magnesium protoporphyrin + 2 H+ (R03877, EC 6.6.1.1). Catalysed by magnesium chelatase subunit I: CENSYa_1586.
* Heme <=> Heme O. Heme + H2O + trans,trans-Farnesyl diphosphate <=> Heme O + Diphosphate (R07411, EC 2.5.1.141). Catalysed by heme o synthase: CENSYa_0521, CENSYa_1991.
* 3-Phospho-D-glycerate <=> 3-Phospho-D-glyceroyl phosphate. ATP + 3-Phospho-D-glycerate <=> ADP + 3-Phospho-D-glyceroyl phosphate (R01512, EC 2.7.2.3). Catalysed by phosphoglycerate kinase: CENSYa_1347.
* 3-Phospho-D-glycerate <=> 3-Phosphonooxypyruvate. 3-Phospho-D-glycerate + NAD+ <=> 3-Phosphonooxypyruvate + NADH + H+ (R01513, EC 1.1.1.95). Catalysed by D-3-phosphoglycerate dehydrogenase / 2-oxoglutarate reductase: CENSYa_0943.
* L-Serine <=> Pyruvate. L-Serine <=> Pyruvate + Ammonia (R00220, EC 4.3.1.19). Catalysed by threonine dehydratase: CENSYa_0843.
* L-Serine <=> O-Phospho-L-serine. O-Phospho-L-serine + H2O <=> L-Serine + Orthophosphate (R00582, EC 3.1.3.3). Catalysed by phosphoserine phosphatase: CENSYa_0367.
* L-Homocysteine <=> L-Methionine. 5-Methyltetrahydrofolate + L-Homocysteine <=> Tetrahydrofolate + L-Methionine (R00946, EC 2.1.1.13). Catalysed by 5-methyltetrahydrofolate--homocysteine methyltransferase: CENSYa_0934, CENSYa_0935.
* 2-(2'-Methylthio)ethylmalic acid <=> 3-(2'-Methylthio)ethylmalic acid (R08620, EC 4.2.1.170). Catalysed by 3-isopropylmalate/(R)-2-methylmalate dehydratase large subunit: CENSYa_1484, CENSYa_1486.
* 2-Oxo-5-methylthiopentanoic acid <=> Homomethionine. 2-Oxo-5-methylthiopentanoic acid + L-Amino acid <=> Homomethionine + 2-Oxo acid (R08622, EC 2.6.1.-). Catalysed by branched-chain amino acid aminotransferase: CENSYa_1375, CENSYa_1717.
* D-Glycerate <=> 2-Phospho-D-glycerate. D-Glycerate + ATP <=> 2-Phospho-D-glycerate + ADP (R08572, EC 2.7.1.165). Catalysed by glycerate 2-kinase: CENSYa_0799.
* 2-Phospho-D-glycerate <=> Phosphoenolpyruvate. 2-Phospho-D-glycerate <=> Phosphoenolpyruvate + H2O (R00658, EC 4.2.1.11). Catalysed by enolase 1/2/3: CENSYa_1611.
* 2-Phospho-D-glycerate <=> 3-Phospho-D-glycerate (R01518, EC 5.4.2.11, 5.4.2.12). Catalysed by 2,3-bisphosphoglycerate-dependent phosphoglycerate mutase: CENSYa_1978; 2,3-bisphosphoglycerate-independent phosphoglycerate mutase: CENSYa_0431.
* Ammonia <=> L-Glutamine. L-Glutamine + H2O <=> L-Glutamate + Ammonia (R00256, EC 3.5.1.2, 6.3.5.5). Catalysed by carbamoyl-phosphate synthase large subunit: CENSYa_0770; carbamoyl-phosphate synthase small subunit: CENSYa_0771; phosphoribosylformylglycinamidine synthase subunit PurQ / glutaminase: CENSYa_1912.
* ADP <=> ATP. ATP + NDP <=> ADP + Nucleoside triphosphate (R00331, EC 2.7.4.6). Catalysed by nucleoside-diphosphate kinase: CENSYa_0296.
* 2-Polyprenyl-6-methoxy-1,4-benzoquinone <=> 2-Polyprenyl-3-methyl-6-methoxy-1,4-benzoquinone. 2-Polyprenyl-6-methoxy-1,4-benzoquinone + S-Adenosyl-L-methionine <=> 2-Polyprenyl-3-methyl-6-methoxy-1,4-benzoquinone + S-Adenosyl-L-homocysteine (R08774). Catalysed by demethylmenaquinone methyltransferase / 2-methoxy-6-polyprenyl-1,4-benzoquinol methylase: CENSYa_0176.
* D-Fructose 1,6-bisphosphate <=> Glycerone phosphate + D-Glyceraldehyde 3-phosphate (R01068, EC 4.1.2.13). Catalysed by fructose 1,6-bisphosphate aldolase/phosphatase: CENSYa_0564; fructose-bisphosphate aldolase / 2-amino-3,7-dideoxy-D-threo-hept-6-ulosonate synthase: CENSYa_0200.
* D-Glyceraldehyde 3-phosphate <=> Glycerone phosphate (R01015, EC 5.3.1.1). Catalysed by triosephosphate isomerase (TIM): CENSYa_1177.
* D-Glyceraldehyde 3-phosphate <=> 3-Phospho-D-glyceroyl phosphate. D-Glyceraldehyde 3-phosphate + Orthophosphate + NAD+ <=> 3-Phospho-D-glyceroyl phosphate + NADH + H+ (R01061, EC 1.2.1.59). Catalysed by glyceraldehyde-3-phosphate dehydrogenase (NAD(P)+) (phosphorylating): CENSYa_0972.
* D-Glyceraldehyde 3-phosphate <=> 3-Phospho-D-glyceroyl phosphate. D-Glyceraldehyde 3-phosphate + Orthophosphate + NADP+ <=> 3-Phospho-D-glyceroyl phosphate + NADPH + H+ (R01063, EC 1.2.1.59). Catalysed by glyceraldehyde-3-phosphate dehydrogenase (NAD(P)+) (phosphorylating): CENSYa_0972.
* D-Glyceraldehyde 3-phosphate + D-Fructose 6-phosphate <=> D-Erythrose 4-phosphate + D-Xylulose 5-phosphate. D-Fructose 6-phosphate + D-Glyceraldehyde 3-phosphate <=> D-Erythrose 4-phosphate + D-Xylulose 5-phosphate (R01067, EC 2.2.1.1). Catalysed by transketolase: CENSYa_0086, CENSYa_0087.
* D-Glyceraldehyde 3-phosphate + Sedoheptulose 7-phosphate <=> D-Xylulose 5-phosphate + D-Ribose 5-phosphate. Sedoheptulose 7-phosphate + D-Glyceraldehyde 3-phosphate <=> D-Ribose 5-phosphate + D-Xylulose 5-phosphate (R01641, EC 2.2.1.1). Catalysed by transketolase: CENSYa_0086, CENSYa_0087.
* D-Ribose 5-phosphate <=> 5-Phospho-alpha-D-ribose 1-diphosphate. ATP + D-Ribose 5-phosphate <=> AMP + 5-Phospho-alpha-D-ribose 1-diphosphate (R01049, EC 2.7.6.1). Catalysed by ribose-phosphate pyrophosphokinase: CENSYa_1869.
* D-Ribose 5-phosphate <=> D-Ribulose 5-phosphate (R01056, EC 5.3.1.6). Catalysed by ribose 5-phosphate isomerase A: CENSYa_0034.
* D-Glyceraldehyde 3-phosphate + Sedoheptulose 7-phosphate <=> D-Erythrose 4-phosphate + D-Fructose 6-phosphate. Sedoheptulose 7-phosphate + D-Glyceraldehyde 3-phosphate <=> D-Erythrose 4-phosphate + D-Fructose 6-phosphate (R08575, EC 2.2.1.2). Catalysed by transaldolase: CENSYa_0088.
* D-Fructose 6-phosphate <=> D-Fructose 1,6-bisphosphate. D-Fructose 1,6-bisphosphate + H2O <=> D-Fructose 6-phosphate + Orthophosphate (R00762, EC 3.1.3.11). Catalysed by fructose 1,6-bisphosphate aldolase/phosphatase: CENSYa_0564.
* L-Aspartate 4-semialdehyde + 6-Deoxy-5-ketofructose 1-phosphate <=> 2-Amino-3,7-dideoxy-D-threo-hept-6-ulosonic acid. L-Aspartate 4-semialdehyde + 6-Deoxy-5-ketofructose 1-phosphate <=> 2-Amino-3,7-dideoxy-D-threo-hept-6-ulosonic acid + Hydroxypyruvaldehyde phosphate (R08568, EC 2.2.1.10). Catalysed by fructose-bisphosphate aldolase / 2-amino-3,7-dideoxy-D-threo-hept-6-ulosonate synthase: CENSYa_0200.
* 2-Amino-3,7-dideoxy-D-threo-hept-6-ulosonic acid <=> 3-Dehydroquinate. 2-Amino-3,7-dideoxy-D-threo-hept-6-ulosonic acid + H2O + NAD+ <=> 3-Dehydroquinate + Ammonia + NADH + H+ (R08569, EC 1.4.1.24). Catalysed by 3-dehydroquinate synthase II: CENSYa_0201.
* Indole <=> L-Tryptophan. L-Serine + Indole <=> L-Tryptophan + H2O (R00674, EC 4.2.1.20). Catalysed by tryptophan synthase alpha chain: CENSYa_1275; tryptophan synthase beta chain: CENSYa_1276.
* L-Arginine <=> Agmatine. L-Arginine <=> Agmatine + CO2 (R00566, EC 4.1.1.19). Catalysed by arginine decarboxylase: CENSYa_0488.
* Agmatine <=> Putrescine. Agmatine + H2O <=> Putrescine + Urea (R01157, EC 3.5.3.11). Catalysed by agmatinase: CENSYa_1380.
* Prephenate <=> 3-(4-Hydroxyphenyl)pyruvate. Prephenate + NAD+ <=> 3-(4-Hydroxyphenyl)pyruvate + CO2 + NADH + H+ (R01728, EC 1.3.1.12). Catalysed by prephenate dehydrogenase: CENSYa_0214.
* Isocitrate <=> 2-Oxoglutarate. Isocitrate + NAD+ <=> 2-Oxoglutarate + CO2 + NADH + H+ (R00709, EC 1.1.1.41). Catalysed by isocitrate dehydrogenase (NAD+): CENSYa_0471.
* D-Glucose 1-phosphate <=> alpha-D-Glucose 6-phosphate (R00959, EC 5.4.2.2). Catalysed by phosphomannomutase / phosphoglucomutase: CENSYa_0292.
* alpha-D-Glucose 6-phosphate <=> beta-D-Glucose 6-phosphate (R02739, EC 5.3.1.9). Catalysed by glucose/mannose-6-phosphate isomerase: CENSYa_0590.
* alpha-D-Glucose 6-phosphate <=> beta-D-Fructose 6-phosphate (R02740, EC 5.3.1.9). Catalysed by glucose/mannose-6-phosphate isomerase: CENSYa_0590.
* alpha-D-Glucose 6-phosphate <=> D-Fructose 6-phosphate (R13199, EC 5.3.1.9). Catalysed by glucose/mannose-6-phosphate isomerase: CENSYa_0590.
* D-Glucose 1-phosphate <=> D-Glucose 6-phosphate (R08639, EC 5.4.2.2). Catalysed by phosphomannomutase / phosphoglucomutase: CENSYa_0292.
* D-Glucose 6-phosphate <=> D-Fructose 6-phosphate (R00771, EC 5.3.1.9). Catalysed by glucose/mannose-6-phosphate isomerase: CENSYa_0590.
* D-Glucose 6-phosphate <=> 1D-myo-Inositol 3-phosphate (R07324, EC 5.5.1.4). Catalysed by myo-inositol-1-phosphate synthase: CENSYa_0379.
* 1D-myo-Inositol 3-phosphate <=> myo-Inositol. 1D-myo-Inositol 3-phosphate + H2O <=> myo-Inositol + Orthophosphate (R01187, EC 3.1.3.25). Catalysed by myo-inositol-1(or 4)-monophosphatase: CENSYa_1652.
* Succinate <=> Succinyl-CoA. ATP + Succinate + CoA <=> ADP + Orthophosphate + Succinyl-CoA (R00405, EC 6.2.1.5). Catalysed by succinyl-CoA synthetase alpha subunit: CENSYa_0109; succinyl-CoA synthetase beta subunit: CENSYa_0110.
* Succinate <=> Fumarate. Quinone + Succinate <=> Hydroquinone + Fumarate (R02164, EC 1.3.5.1). Catalysed by succinate dehydrogenase flavoprotein subunit: CENSYa_1705; succinate dehydrogenase iron-sulfur subunit: CENSYa_1702; succinate dehydrogenase cytochrome b subunit: CENSYa_1704; succinate dehydrogenase membrane anchor subunit: CENSYa_1703.
* L-Threonine <=> 2-Oxobutanoate. L-Threonine <=> 2-Oxobutanoate + Ammonia (R00996, EC 4.3.1.19). Catalysed by threonine dehydratase: CENSYa_0843.
* Aminofructose 6-phosphate <=> Iminoerythrose 4-phosphate. Aminofructose 6-phosphate + D-Ribose 5-phosphate <=> Iminoerythrose 4-phosphate + Sedoheptulose 7-phosphate (R06590, EC 2.2.1.1). Catalysed by transketolase: CENSYa_0086, CENSYa_0087.
* AMP <=> ADP. ATP + AMP <=> 2 ADP (R00127, EC 2.7.4.3). Catalysed by adenylate kinase: CENSYa_0324; adenylate kinase: CENSYa_1645.
* IMP <=> Xanthosine 5'-phosphate. IMP + NAD+ + H2O <=> Xanthosine 5'-phosphate + NADH + H+ (R01130, EC 1.1.1.205). Catalysed by IMP dehydrogenase: CENSYa_2008.
* L-Asparagine <=> L-Aspartate. L-Asparagine + H2O <=> L-Aspartate + Ammonia (R00485, EC 3.5.1.1). Catalysed by L-asparaginase / beta-aspartyl-peptidase: CENSYa_0248, CENSYa_1419.
* Sulfate <=> Adenylyl sulfate. ATP + Sulfate <=> Diphosphate + Adenylyl sulfate (R00529, EC 2.7.7.4). Catalysed by sulfate adenylyltransferase: CENSYa_1904.
* L-Asparagine <=> L-Aspartate. ATP + L-Aspartate + L-Glutamine + H2O <=> AMP + Diphosphate + L-Asparagine + L-Glutamate (R00578, EC 6.3.5.4). Catalysed by asparagine synthase (glutamine-hydrolysing): CENSYa_0300, CENSYa_1004, CENSYa_1068.
* Ethanol <=> Acetaldehyde. Ethanol + NAD+ <=> Acetaldehyde + NADH + H+ (R00754, EC 1.1.1.1). Catalysed by alcohol dehydrogenase, propanol-preferring: CENSYa_0510, CENSYa_1407.
* 5-Phosphoribosylamine <=> 5-Phospho-alpha-D-ribose 1-diphosphate. 5-Phosphoribosylamine + Diphosphate + L-Glutamate <=> L-Glutamine + 5-Phospho-alpha-D-ribose 1-diphosphate + H2O (R01072, EC 2.4.2.14). Catalysed by amidophosphoribosyltransferase: CENSYa_1910.
* L-Leucine <=> 4-Methyl-2-oxopentanoate. L-Leucine + 2-Oxoglutarate <=> 4-Methyl-2-oxopentanoate + L-Glutamate (R01090, EC 2.6.1.42). Catalysed by branched-chain amino acid aminotransferase: CENSYa_1375, CENSYa_1717.
* 5-Phosphoribosylamine <=> 5'-Phosphoribosylglycinamide. ATP + 5-Phosphoribosylamine + Glycine <=> ADP + Orthophosphate + 5'-Phosphoribosylglycinamide (R04144, EC 6.3.4.13). Catalysed by phosphoribosylamine---glycine ligase: CENSYa_0113.
* 5'-Phosphoribosylglycinamide <=> 5'-Phosphoribosyl-N-formylglycinamide. 10-Formyltetrahydrofolate + 5'-Phosphoribosylglycinamide <=> Tetrahydrofolate + 5'-Phosphoribosyl-N-formylglycinamide (R04325, EC 2.1.2.2). Catalysed by phosphoribosylglycinamide formyltransferase 1: CENSYa_0117.
* 5'-Phosphoribosyl-N-formylglycinamide <=> 2-(Formamido)-N1-(5'-phosphoribosyl)acetamidine. ATP + 5'-Phosphoribosyl-N-formylglycinamide + L-Glutamine + H2O <=> ADP + Orthophosphate + 2-(Formamido)-N1-(5'-phosphoribosyl)acetamidine + L-Glutamate (R04463, EC 6.3.5.3). Catalysed by phosphoribosylformylglycinamidine synthase subunit PurS: CENSYa_0353; phosphoribosylformylglycinamidine synthase subunit PurQ / glutaminase: CENSYa_1912; phosphoribosylformylglycinamidine synthase subunit PurL: CENSYa_1911.
* 2-(Formamido)-N1-(5'-phosphoribosyl)acetamidine <=> Aminoimidazole ribotide. ATP + 2-(Formamido)-N1-(5'-phosphoribosyl)acetamidine <=> ADP + Orthophosphate + Aminoimidazole ribotide (R04208, EC 6.3.3.1). Catalysed by phosphoribosylformylglycinamidine cyclo-ligase: CENSYa_1151.
* Aminoimidazole ribotide <=> 5-Carboxyamino-1-(5-phospho-D-ribosyl)imidazole. ATP + Aminoimidazole ribotide + HCO3- <=> ADP + Orthophosphate + 5-Carboxyamino-1-(5-phospho-D-ribosyl)imidazole (R07404, EC 6.3.4.18). Catalysed by 5-(carboxyamino)imidazole ribonucleotide synthase: CENSYa_0847.
* 5-Carboxyamino-1-(5-phospho-D-ribosyl)imidazole <=> 1-(5-Phospho-D-ribosyl)-5-amino-4-imidazolecarboxylate (R07405, EC 5.4.99.18). Catalysed by 5-(carboxyamino)imidazole ribonucleotide mutase: CENSYa_1141.
* 1-(5-Phospho-D-ribosyl)-5-amino-4-imidazolecarboxylate <=> 1-(5'-Phosphoribosyl)-5-amino-4-(N-succinocarboxamide)-imidazole. ATP + 1-(5-Phospho-D-ribosyl)-5-amino-4-imidazolecarboxylate + L-Aspartate <=> ADP + Orthophosphate + 1-(5'-Phosphoribosyl)-5-amino-4-(N-succinocarboxamide)-imidazole (R04591, EC 6.3.2.6). Catalysed by phosphoribosylaminoimidazole-succinocarboxamide synthase: CENSYa_0887.
* 1-(5'-Phosphoribosyl)-5-amino-4-(N-succinocarboxamide)-imidazole <=> 1-(5'-Phosphoribosyl)-5-amino-4-imidazolecarboxamide. 1-(5'-Phosphoribosyl)-5-amino-4-(N-succinocarboxamide)-imidazole <=> Fumarate + 1-(5'-Phosphoribosyl)-5-amino-4-imidazolecarboxamide (R04559, EC 4.3.2.2). Catalysed by adenylosuccinate lyase: CENSYa_1069.
* 1-(5'-Phosphoribosyl)-5-amino-4-imidazolecarboxamide <=> 1-(5'-Phosphoribosyl)-5-formamido-4-imidazolecarboxamide. Formate + ATP + 1-(5'-Phosphoribosyl)-5-amino-4-imidazolecarboxamide <=> ADP + Orthophosphate + 1-(5'-Phosphoribosyl)-5-formamido-4-imidazolecarboxamide (R06975, EC 6.3.4.23). Catalysed by 5-formaminoimidazole-4-carboxamide-1-(beta)-D-ribofuranosyl 5'-monophosphate synthetase: CENSYa_0242, CENSYa_0907.
* 2-Octaprenyl-6-methoxy-1,4-benzoquinone <=> 2-Octaprenyl-3-methyl-6-methoxy-1,4-benzoquinone. 2-Octaprenyl-6-methoxy-1,4-benzoquinone + S-Adenosyl-L-methionine <=> 2-Octaprenyl-3-methyl-6-methoxy-1,4-benzoquinone + S-Adenosyl-L-homocysteine (R04990). Catalysed by demethylmenaquinone methyltransferase / 2-methoxy-6-polyprenyl-1,4-benzoquinol methylase: CENSYa_0176.
* UDP-glucose <=> Amylose. UDP-glucose + Amylose <=> UDP + Amylose (R00292, EC 2.4.1.11). Catalysed by glycogen synthase: CENSYa_0998.
* D-Fructose <=> D-Fructose 6-phosphate. ATP + D-Fructose <=> ADP + D-Fructose 6-phosphate (R00760, EC 2.7.1.4). Catalysed by fructokinase: CENSYa_2002.

Other genes on the map
* CENSYa_0473: phosphoenolpyruvate synthase/pyruvate phosphate dikinase [K01006; EC 2.7.9.1]
* CENSYa_1204: acetylglutamate kinase/acetylaminoadipate kinase [K05828; EC 2.7.2.17, 2.7.2.19]
* CENSYa_1203: N-acetyl-gamma-glutamyl-phosphate reductase/N-acetyl-gamma-aminoadipyl-phosphate reductase [K05829; EC 1.2.1.103, 1.2.1.106]
* CENSYa_1205: pyridoxal-phosphate-dependent aminotransferase [K05830; EC 2.6.1.118, 2.6.1.124]

Modules complete in this genome
* Valine/isoleucine biosynthesis, pyruvate => valine / 2-oxobutanoate => isoleucine (M00019)
* C10-C20 isoprenoid biosynthesis, bacteria (M00364)
* C10-C20 isoprenoid biosynthesis, archaea (M00365)
* Threonine biosynthesis, aspartate => homoserine => threonine (M00018)
* Leucine biosynthesis, 2-oxoisovalerate => 2-oxoisocaproate (M00432)
